Metabolism of xenobiotics by cytochrome P450 in Streptococcus pseudopneumoniae IS7493
Subsystem of 1054460.4 (emmamglass/ProbioticsAndWomensHealth), a genome-scale metabolic model of Streptococcus pseudopneumoniae IS7493. It holds 20 reactions and 6 genes.
The model file names no subsystems; reactions are grouped by the subsystem or pathway that their identifiers have in BiGG, VMH, KEGG or MetaCyc, so a group may be only a fragment of its pathway.
Gene identifiers with a prefix, such as std:SPPN_02165, appear to be sequence matches in KEGG and can belong to other species.

- NADH + Chloral hydrate + H+ ⇌ NAD + Trichloroethanol + H2O in the cytosol. Trichloroethanol:NAD+ oxidoreductase (EC 1.1.1.1), encoded by std:SPPN_02165 or std:SPPN_10495 or std:SPPN_09525.
- 2,3-Epoxyaflatoxin B1 + GSH ⇌ Aflatoxin B1exo-8,9-epoxide-GSH in the cytosol. glutathione-S-transferase (EC 2.5.1.18), encoded by sjp:SJA_C1-19860 or sas:SAS0873 or abs:AZOBR_p1130155.
- 2,2-Dichlorooxirane + GSH ⇌ 2-(S-Glutathionyl)acetyl chloride + H+ + Cl- in the cytosol. 1,1-Dichloroethylene-Epoxide:Glutathione S-(Chloroepoxyethyl)Transferase [2-(S-Glutathionyl)Acetyl-Chloride-Forming] (EC 2.5.1.18), encoded by sjp:SJA_C1-19860 or sas:SAS0873 or abs:AZOBR_p1130155.
- TCE + GSH ⇌ DCVG + H+ + Cl- in the cytosol. Trichloroethene:Glutathione S-(1,2-Dichlorovinyl)Transferase (EC 2.5.1.18), encoded by sjp:SJA_C1-19860 or sas:SAS0873 or abs:AZOBR_p1130155.
- GSH + 2-(S-Glutathionyl)acetyl chloride ⇌ 2-(S-Glutathionyl)acetyl glutathione + H+ + Cl- in the cytosol. 2-(S-Glutathionyl)Acetyl-Chloride:Glutathione 2-(S-Glutathionyl)Acetyltransferase (EC 2.5.1.18), encoded by sjp:SJA_C1-19860 or sas:SAS0873 or abs:AZOBR_p1130155.
- Chloroacetyl chloride + GSH ⇌ S-(2-Chloroacetyl)glutathione + H+ + Cl- in the cytosol. Chloroacetyl-Chloride:Glutathione S-Chloroacetyltransferase (EC 2.5.1.18), encoded by sjp:SJA_C1-19860 or sas:SAS0873 or abs:AZOBR_p1130155.
- 1-Nitronaphthalene-5,6-oxide + GSH ⇌ 1-Nitro-5-hydroxy-6-glutathionyl-5,6-dihydronaphthalene in the cytosol. 1-Nitro-5-Hydroxy-6-Glutathionyl-5,6-Dihydronaphthalene Glutathione-Lyase (Epoxide-Forming) (EC 2.5.1.18), encoded by sjp:SJA_C1-19860 or sas:SAS0873 or abs:AZOBR_p1130155.
- 1-Nitronaphthalene-7,8-oxide + GSH ⇌ 1-Nitro-7-hydroxy-8-glutathionyl-7,8-dihydronaphthalene in the cytosol. 1-Nitro-7-Hydroxy-8-Glutathionyl-7,8-Dihydronaphthalene Glutathione-Lyase (Epoxide-Forming) (EC 2.5.1.18), encoded by sjp:SJA_C1-19860 or sas:SAS0873 or abs:AZOBR_p1130155.
- Bromobenzene-2,3-oxide + GSH ⇌ 2,3-Dihydro-2-S-glutathionyl-3-hydroxy bromobenzene in the cytosol. 2,3-Dihydro-2-S-Glutathionyl-3-Hydroxy Bromobenzene Glutathione-Lyase (Epoxide-Forming) (EC 2.5.1.18), encoded by sjp:SJA_C1-19860 or sas:SAS0873 or abs:AZOBR_p1130155.
- Benzo[a]pyrene-cis-7,8-dihydrodiol + GSH ⇌ 7,8-Dihydro-7-hydroxy-8-S-glutathionyl-benzo[a]pyrene + H2O in the cytosol. 7,8-dihydro-7-hydroxy-8-S-glutathionyl-benzo[a]pyrene hydrolase (EC 2.5.1.18), encoded by sjp:SJA_C1-19860 or sas:SAS0873 or abs:AZOBR_p1130155.
- (1S,2R)-Naphthalene epoxide + GSH ⇌ (1S)-Hydroxy-(2S)-glutathionyl-1,2-dihydronaphthalene in the cytosol. (1S)-Hydroxy-(2S)-Glutathionyl-1,2-Dihydronaphthalene Glutathione-Lyase (Epoxide-Forming) (EC 2.5.1.18), encoded by sjp:SJA_C1-19860 or sas:SAS0873 or abs:AZOBR_p1130155.
- 2,2-Dichloroacetaldehyde + GSH ⇌ S-(2,2-Dichloro-1-hydroxy)ethyl glutathione in the cytosol. S-(2,2-Dichloro-1-Hydroxy)Ethyl-Glutathione 2,2-Dichloroacetaldehyde-Lyase (Glutathione-Forming) (EC 2.5.1.18), encoded by sjp:SJA_C1-19860 or sas:SAS0873 or abs:AZOBR_p1130155.
- Benzo[a]pyrene-4,5-oxide + GSH ⇌ 4,5-Dihydro-4-hydroxy-5-S-glutathionyl-benzo[a]pyrene in the cytosol. 4,5-Dihydro-4-Hydroxy-5-S-Glutathionyl-Benzo[A]Pyrene Glutathione-Lyase (Epoxide-Forming) (EC 2.5.1.18), encoded by sjp:SJA_C1-19860 or sas:SAS0873 or abs:AZOBR_p1130155.
- 2-Bromoacetaldehyde + GSH ⇌ HBr + S-(Formylmethyl)glutathione + H+ in the cytosol. 2-Bromoacetaldehyde:Glutathione S-(Formylmethyl)Transferase (EC 2.5.1.18), encoded by sjp:SJA_C1-19860 or sas:SAS0873 or abs:AZOBR_p1130155.
- 1,2-Dibromoethane + GSH ⇌ Glutathione episulfonium ion + H+ + 2 HBr in the cytosol. 1,2-Dibromoethane:Glutathione Ethylenetransferase (EC 2.5.1.18), encoded by sjp:SJA_C1-19860 or sas:SAS0873 or abs:AZOBR_p1130155.
- GSH + (1S,2R)-Naphthalene epoxide ⇌ (1R)-Glutathionyl-(2R)-hydroxy-1,2-dihydronaphthalene in the cytosol. (1R)-Glutathionyl-(2R)-Hydroxy-1,2-Dihydronaphthalene Glutathione-Lyase (Epoxide-Forming) (EC 2.5.1.18), encoded by sjp:SJA_C1-19860 or sas:SAS0873 or abs:AZOBR_p1130155.
- Bromobenzene-3,4-oxide + GSH ⇌ 3,4-Dihydro-3-hydroxy-4-S-glutathionyl bromobenzene in the cytosol. 3,4-Dihydro-3-Hydroxy-4-S-Glutathionyl Bromobenzene Glutathione-Lyase (Epoxide-Forming) (EC 2.5.1.18), encoded by sjp:SJA_C1-19860 or sas:SAS0873 or abs:AZOBR_p1130155.
- GSH + 1-Nitronaphthalene-5,6-oxide ⇌ 1-Nitro-5-glutathionyl-6-hydroxy-5,6-dihydronaphthalene in the cytosol. 1-Nitro-5-Glutathionyl-6-Hydroxy-5,6-Dihydronaphthalene Glutathione-Lyase (Epoxide-Forming) (EC 2.5.1.18), encoded by sjp:SJA_C1-19860 or sas:SAS0873 or abs:AZOBR_p1130155.
- (1R,2S)-Naphthalene epoxide + GSH ⇌ (1R)-Hydroxy-(2R)-glutathionyl-1,2-dihydronaphthalene in the cytosol. (1R)-Hydroxy-(2R)-Glutathionyl-1,2-Dihydronaphthalene Glutathione-Lyase (Epoxide-Forming) (EC 2.5.1.18), encoded by sjp:SJA_C1-19860 or sas:SAS0873 or abs:AZOBR_p1130155.
- GSH + 1-Nitronaphthalene-7,8-oxide ⇌ 1-Nitro-7-glutathionyl-8-hydroxy-7,8-dihydronaphthalene in the cytosol. 1-Nitro-7-Glutathionyl-8-Hydroxy-7,8-Dihydronaphthalene Glutathione-Lyase (Epoxide-Forming) (EC 2.5.1.18), encoded by sjp:SJA_C1-19860 or sas:SAS0873 or abs:AZOBR_p1130155.

Genes: std:SPPN_02165, std:SPPN_10495, std:SPPN_09525, sjp:SJA_C1-19860, sas:SAS0873, abs:AZOBR_p1130155